Reactions with no subsystem in an organism or community that the file does not name (part 3 of 6)
Subsystem of Methylocystis (asaldivar93/cobra), a genome-scale metabolic model of an organism or community that the file does not name. It holds 1070 reactions and 2517 genes.

- 3-Ketopimeloyl-[acp] methyl ester + Nicotinamide adenine dinucleotide phosphate - reduced + PROTON <-> 3-Hydroxypimeloyl-[acyl-carrier protein] methyl ester + Nicotinamide adenine dinucleotide phosphate in the cytosol. _RXN_11480, encoded by EG11318.
- 3-Hydroxypimeloyl-[acyl-carrier protein] methyl ester <-> Enoylpimeloyl-[acyl-carrier protein] methyl ester + H2O in the cytosol. _RXN_11481, encoded by EG11284.
- Enoylpimeloyl-[acyl-carrier protein] methyl ester + Nicotinamide adenine dinucleotide - reduced + PROTON <-> Pimeloyl-[acyl-carrier protein] methyl ester + Nicotinamide adenine dinucleotide in the cytosol. _RXN_11482, encoded by EG11528.
- Pimeloyl-[acyl-carrier protein] methyl ester + H2O <-> Pimeloyl-[acyl-carrier protein] + Methanol + PROTON in the cytosol. _RXN_11483, encoded by G-58840 or G-15494 or G-15495 or G-17965 or HP0287 or EG10122.
- Methanol + Nicotinamide adenine dinucleotide -> PROTON + Formaldehyde + Nicotinamide adenine dinucleotide - reduced in the cytosol. _METHANOL_DEHYDROGENASE_RXN, encoded by G-12006 or G18NG-12424 or G3O-32155.
- D-Ribulose 5-phosphate + Formaldehyde -> CPD-26 in the cytosol. _R10_RXN, encoded by G-3184 or G-3185 or G-3201 or G-44608.
- CPD-26 <-> Beta-D-Fructose 6-phosphate in the cytosol. _R12_RXN, encoded by G-3202 or G-3203 or G-44608.
- D-Glucose 6-phosphate <-> Beta-D-Fructose 6-phosphate in the cytosol. _PGLUCISOM_RXN, encoded by G-1641 or AT4G24620 or G-9931 or G-9935 or HS02693 or G-196 or G-14846 or YBR196C or G-9170 or G-12037 or G-3205 or G185E-5101 or G-58750 or EG10702.
- ATP + Beta-D-Fructose 6-phosphate -> PROTON + ADP + 1,6-di-O-phosphono-beta-D-fructofuranose in the cytosol. _6PFRUCTPHOS_RXN, encoded by G-15965 or G-197 or G-9934 or HS06881 or HS07832 or HS00894 or G-17785 or YMR205C or YGR240C or EG10699 or EG10700.
- 1,6-di-O-phosphono-beta-D-fructofuranose <-> Dihydroxyacetone phosphate + Glyceraldehyde 3-phosphate in the cytosol. _F16ALDOLASE_RXN, encoded by G-402 or G-403 or G-198 or G-9173 or G-17679 or G-17678 or G-9937 or G-11159 or G-11161 or HS03200 or HS07647 or HS06234 or EG10282 or G7129.
- Dihydroxyacetone phosphate + D-Erythrose 4-phosphate <-> Sedoheptulose 1,7-bisphosphate in the cytosol. _SEDOBISALDOL_RXN, encoded by G-402 or G-403 or EG10282.
- H2O + Sedoheptulose 1,7-bisphosphate -> Sedoheptulose 7-phosphate + Phosphate in the cytosol. _SEDOHEPTULOSE_BISPHOSPHATASE_RXN, encoded by G-11888.
- Sedoheptulose 7-phosphate + Glyceraldehyde 3-phosphate <-> D-Ribose 5-phosphate + D-Xylulose 5-phosphate in the cytosol. _1TRANSKETO_RXN, encoded by G-404 or G-165 or EG12100 or EG11427.
- D-Ribose 5-phosphate <-> D-Ribulose 5-phosphate in the cytosol. _RIB5PISOM_RXN, encoded by G-395 or EG11827 or EG11443.
- D-Ribulose 5-phosphate + ATP <-> PROTON + D-Ribulose 1,5-bisphosphate + ADP in the cytosol. _PHOSPHORIBULOKINASE_RXN, encoded by G-396 or AT1G32060.
- CO2 + D-Ribulose 1,5-bisphosphate + H2O -> 2 3-Phospho-D-glycerate + 2 PROTON in the cytosol. _RIBULOSE_BISPHOSPHATE_CARBOXYLASE_RXN, encoded by G-526 or G-527 or G-10107 or G-10114 or AT5G38430 or AT1G67090 or AT5G38410 or ATCG00490 or AT5G38420. Closed in the default model.
- 3-Phospho-D-glycerate + Nicotinamide adenine dinucleotide <-> PROTON + 3-Phosphohydroxypyruvate + Nicotinamide adenine dinucleotide - reduced in the cytosol. _PGLYCDEHYDROG_RXN, encoded by G-7941 or AT1G17745 or HS01776 or G-58360 or EG10944.
- L-Glutamate + 3-Phosphohydroxypyruvate <-> O-Phospho-L-serine + 2-Oxoglutarate in the cytosol. _PSERTRANSAM_RXN, encoded by G-7964 or AT4G35630 or G-12236 or G-12235 or HS05946 or G-58361 or EG10946.
- 4-Aminobutanoate + 2-Oxoglutarate <-> Succinic semialdehyde + L-Glutamate in the cytosol. _GABATRANSAM_RXN, encoded by G-8992 or HS02477 or YGR019W or G-11472 or G6646 or EG10361.
- L-Glutamate + N2-Acetyl-L-ornithine -> N-Acetyl-L-glutamate + Ornithine in the cytosol. _GLUTAMATE_N_ACETYLTRANSFERASE_RXN, encoded by G-289 or YMR062C.
- PROTON + Ornithine -> CO2 + Putrescine in the cytosol. _ORNDECARBOX_RXN, encoded by G-19 or HS03935 or G-11436 or G-11437 or G-11438 or YKL184W or EG10964 or EG10961.
- Putrescine + S-Adenosylmethioninamine <-> PROTON + Spermidine + 5-Methylthioadenosine in the cytosol. _SPERMIDINESYN_RXN, encoded by G-275 or HS04027 or YPR069C or EG10963.
- 1,5-Diaminopentane + S-Adenosylmethioninamine <-> PROTON + N-3-aminopropyl-1,5-diaminopentane + 5-Methylthioadenosine in the cytosol. _RXN0_5217, encoded by EG10963.
- Ornithine -> L-Proline + Ammonia in the cytosol. _ORNITHINE_CYCLODEAMINASE_RXN, encoded by G-44138 or G-9007.
- TRNA(Pro) + L-Proline + ATP <-> L-Prolyl-tRNA(Pro) + Diphosphate + AMP in the cytosol. _PROLINE__TRNA_LIGASE_RXN, encoded by EG10770.
- L-Proline -> (2R)-pyrrolidine-2-carboxylic acid in the cytosol. _PROLINE_RACEMASE_RXN, encoded by G-9587.
- (2R)-pyrrolidine-2-carboxylic acid + a PrdC protein with thiol/selenol residues <-> 5-Aminopentanoate + a PrdC protein with a selenide-sulfide bridge in the cytosol. _12141_RXN, encoded by G-88 or G-320.
- 0.000475423 L-Alanine + 0.000225199 L-Arginine + 0.000236767 L-Asparagine + 0.000279267 1-deoxy-1-(N6-lysino)-D-fructose + 4.5895e-05 L-Cysteine + 0.000416293 L-Glutamate + 0.000178292 L-Glutamine + 9.11846e-05 L-Histidine + 0.000469657 Glycine + 0.00024788 L-Isoleucine + 0.000364381 L-Leucine + 0.000263043 L-Lysine + 0.000183731 L-Phenylalanine + 0.000206267 L-Proline + 0.000221448 L-Serine + 0.000253423 L-Threonine + 7.34606e-05 L-Tryptophan + 0.000130224 L-Tyrosine + 0.000350543 L-Valine -> Amino_Acids in the cytosol. _BM_Amino_Acids, no gene assigned.
- Ornithine + 2-Oxoglutarate <-> L-Glutamate + L-Glutamate 5-semialdehyde in the cytosol. _ORNITHINE_GLU_AMINOTRANSFERASE_RXN, encoded by G-277 or G-5882 or HS00832 or YLR438W or G-8985 or G-14643 or AT5G46180.
- Glyoxylate + L-Glutamate -> Glycine + 2-Oxoglutarate in the cytosol. _GLYCINE_AMINOTRANSFERASE_RXN, encoded by AGT1 or AT1G23310 or AT1G70580.
- (2S,3S)-2-amino-3-methylbutanedioate + 2-Oxoglutarate <-> L-Glutamate + (2S)-2-methyl-3-oxobutanedioic acid in the cytosol. _RXN_7751, no gene assigned.
- L-Glutamate + H2O + Nicotinamide adenine dinucleotide -> 2-Oxoglutarate + Ammonia + Nicotinamide adenine dinucleotide - reduced + PROTON in the cytosol. _GLUTAMATE_DEHYDROGENASE_RXN, encoded by G-8963 or G-8964 or AT5G18170 or AT5G07440 or YDL215C. Closed in the default model.
- 2-Oxoglutarate + Aminated-Amine-Donors <-> L-Glutamate + Deaminated-Amine-Donors in the cytosol. _RXN_12912, no gene assigned.
- (2S)-2,3,4,5-tetrahydropyridine-2,6-dicarboxylate + L-Glutamate + H2O + PROTON -> LL-2,6-Diaminoheptanedioate + 2-Oxoglutarate in the cytosol. _RXN_7737, encoded by AT4G33680 or G-12008.
- 2-Oxoglutarate + Coenzyme A + Nicotinamide adenine dinucleotide -> Succinyl-CoA + CO2 + Nicotinamide adenine dinucleotide - reduced in the cytosol. _2OXOGLUTARATEDEH_RXN, encoded by EG10979 or EG10980 or EG10543 or HS01727 or HS04324 or HS02832 or SYNPCC7942_1198.
- L-Homoserine + Succinyl-CoA -> O-Succinyl-L-homoserine + Coenzyme A in the cytosol. _HOMSUCTRAN_RXN, encoded by EG10581.
- O-Succinyl-L-homoserine + L-Cysteine -> L-Cystathionine + Succinate + PROTON in the cytosol. _O_SUCCHOMOSERLYASE_RXN, encoded by HP0106 or YJR130C or EG10582.
- Propanoyl-CoA + Succinate <-> CH3-CH2-COO(-) + Succinyl-CoA in the cytosol. _RXN0_268, encoded by G-17807 or G7517.
- Coenzyme A + CH3-CH2-COO(-) + ATP -> Propanoyl-CoA + Diphosphate + AMP in the cytosol. _PROPIONATE__COA_LIGASE_RXN, encoded by G-478 or G-10393 or G6200 or EG11448. Closed in the default model.
- Propanoyl-CoA + H2O + Oxaloacetate <-> (2S,3S)-2-hydroxybutane-1,2,3-tricarboxylic acid + Coenzyme A + PROTON in the cytosol. _2_METHYLCITRATE_SYNTHASE_RXN, encoded by G-479 or G-10391 or G6198.
- (2S,3S)-2-hydroxybutane-1,2,3-tricarboxylic acid <-> H2O + (2E)-but-2-ene-1,2,3-tricarboxylic acid in the cytosol. _RXN_8979, encoded by G-10386.
- (2E)-but-2-ene-1,2,3-tricarboxylic acid -> Cis-2-Methylaconitate in the cytosol. _RXN_8977, encoded by G-10387.
- Cis-2-Methylaconitate + H2O <-> (2S,3R)-3-Hydroxybutane-1,2,3-tricarboxylate in the cytosol. _42199_RXN, encoded by G-10384 or G-10385 or EG12316.
- (2S,3R)-3-Hydroxybutane-1,2,3-tricarboxylate <-> Succinate + Pyruvate in the cytosol. _METHYLISOCITRATE_LYASE_RXN, encoded by G-507 or G-10392 or G6196.
- H2O + Pyruvate + ATP <-> 2 PROTON + Phosphate + Phosphoenolpyruvate + AMP in the cytosol. _PEPSYNTH_RXN, encoded by G-58335 or EG10759.
- Phosphoenolpyruvate + Bicarbonate -> Phosphate + Oxaloacetate in the cytosol. _PEPCARBOX_RXN, encoded by G-41 or G-2883 or G-11098 or AT3G14940 or EG10756.
- Oxaloacetate + ATP -> CO2 + Phosphoenolpyruvate + ADP in the cytosol. _PEPCARBOXYKIN_RXN, encoded by AT4G37870 or G-15381 or EG10688.
- 5-O-phosphonato-D-arabinofuranose + H2O + Phosphoenolpyruvate -> 3-deoxy-8-O-phosphono-alpha-D-manno-oct-2-ulopyranosonic acid + Phosphate in the cytosol. _KDO_8PSYNTH_RXN, encoded by AT1G79500 or EG10518.
- 3-deoxy-8-O-phosphono-alpha-D-manno-oct-2-ulopyranosonic acid + H2O -> 3-Deoxy-D-manno-2-octulosonate + Phosphate in the cytosol. _KDO_8PPHOSPHAT_RXN, encoded by GCQ7-3299.
- 3-Deoxy-D-manno-2-octulosonate + CTP <-> CMP-3-deoxy-alpha-D-manno-octulosonic acid + Diphosphate in the cytosol. _CPM_KDOSYNTH_RXN, encoded by G-9254 or EG10519.
- CMP-3-deoxy-alpha-D-manno-octulosonic acid + KDO-lipid IV(A) <-> KDO(2)-lipid IV(A) + CMP + PROTON in the cytosol. _KDOTRANS2_RXN, encoded by G-11884 or G-11886 or EG10520.
- CMP-3-deoxy-alpha-D-manno-octulosonic acid + 2,3,2'3'-Tetrakis(beta-hydroxymyristoyl)-D-glucosaminyl-1,6-beta-D-glucosamine 1,4'-bisphosphate <-> KDO-lipid IV(A) + CMP + PROTON in the cytosol. _KDOTRANS_RXN, encoded by G-11884 or G-11886 or EG10520.
- Shikimate 5-phosphate + Phosphoenolpyruvate <-> 5-O-(1-Carboxyvinyl)-3-phosphoshikimate + Phosphate in the cytosol. _25119_RXN, encoded by G-284 or YDR127W or EG10073.
- 5-O-(1-Carboxyvinyl)-3-phosphoshikimate -> Phosphate + Chorismate in the cytosol. _CHORISMATE_SYNTHASE_RXN, encoded by G-285 or EG10075.
- Chorismate + L-Glutamine -> PROTON + Anthranilate + L-Glutamate + Pyruvate in the cytosol. _ANTHRANSYN_RXN, encoded by G-239 or G-238 or G-2664 or G-2663 or G-10719 or G-12314 or G-12315 or G-12316 or G-12317 or EG11027 or EG11028.
- Anthranilate + 5-Phospho-alpha-D-ribose 1-diphosphate -> N-(5-Phospho-D-ribosyl)anthranilate + Diphosphate in the cytosol. _PRTRANS_RXN, encoded by G-239 or EG11027.
- N-(5-Phospho-D-ribosyl)anthranilate <-> 1-(2-Carboxyphenylamino)-1-deoxy-D-ribulose 5-phosphate in the cytosol. _PRAISOM_RXN, encoded by G-231 or G-34499 or EG11026.
- PROTON + 1-(2-Carboxyphenylamino)-1-deoxy-D-ribulose 5-phosphate -> C'-(3-Indolyl)-glycerol 3-phosphate + CO2 + H2O in the cytosol. _IGPSYN_RXN, encoded by G-232 or G-2641 or G-2662 or EG11026.
- C'-(3-Indolyl)-glycerol 3-phosphate <-> Indole + Glyceraldehyde 3-phosphate in the cytosol. _RXN0_2381, encoded by G-233 or G-2621 or G-7842 or G-7841 or EG11024.
- Beta-D-Fructose 6-phosphate + Glyceraldehyde 3-phosphate <-> D-Erythrose 4-phosphate + D-Xylulose 5-phosphate in the cytosol. _2TRANSKETO_RXN, encoded by G-404 or G-165 or EG12100 or EG11427.
- Sedoheptulose 7-phosphate + Glyceraldehyde 3-phosphate <-> Beta-D-Fructose 6-phosphate + D-Erythrose 4-phosphate in the cytosol. _TRANSALDOL_RXN, encoded by EG11556.
- D-Erythrose 4-phosphate + Nicotinamide adenine dinucleotide + H2O -> 4-Phospho-D-erythronate + Nicotinamide adenine dinucleotide - reduced + 2 PROTON in the cytosol. _ERYTH4PDEHYDROG_RXN, encoded by EG10368.
- 4-Phospho-D-erythronate + Nicotinamide adenine dinucleotide <-> PROTON + 2-Oxo-3-hydroxy-4-phosphobutanoate + Nicotinamide adenine dinucleotide - reduced in the cytosol. _ERYTHRON4PDEHYDROG_RXN, encoded by G0-9461.
- 2-Oxo-3-hydroxy-4-phosphobutanoate + L-Glutamate <-> O-Phospho-4-hydroxy-L-threonine + 2-Oxoglutarate in the cytosol. _PSERTRANSAMPYR_RXN, encoded by HS05946 or EG10946.
- L-Glutamate + LysW-L-glutamate 5-semialdehyde <-> LysW-L-ornithine + 2-Oxoglutarate in the cytosol. _RXN_15007, encoded by G-17815.
- PROTON + Ammonia + 2-Oxoglutarate + Nicotinamide adenine dinucleotide phosphate - reduced -> L-Glutamate + H2O + Nicotinamide adenine dinucleotide phosphate in the cytosol. _GLUTDEHYD_RXN, encoded by G-135 or YOR375C or YAL062W or G-10249 or EG10404 or EG10403 or EG10372.
- L-Glutamate <-> (2S,3S)-2-amino-3-methylbutanedioate in the cytosol. _METHYLASPARTATE_MUTASE_RXN, encoded by G-681 or G-682 or G-9243 or G-12546 or G-12547.
- TRNA (Glu) + L-Glutamate + ATP -> L-Glutamyl-tRNA(Glu) + Diphosphate + AMP in the cytosol. _GLURS_RXN, encoded by G-10660 or G-10739 or EG10407.
- L-Glutamyl-tRNA(Glu) + Nicotinamide adenine dinucleotide phosphate - reduced + PROTON -> L-Glutamate 1-semialdehyde + Nicotinamide adenine dinucleotide phosphate + TRNA (Glu) in the cytosol. _GLUTRNAREDUCT_RXN, encoded by AT1G09940 or AT1G58290 or EG10427.
- L-Glutamate 1-semialdehyde -> 5-Amino-4-oxopentanoate in the cytosol. _GSAAMINOTRANS_RXN, encoded by AT5G63570 or G-10076 or EG10432.
- 2 5-Amino-4-oxopentanoate -> Porphobilinogen + PROTON + 2 H2O in the cytosol. _PORPHOBILSYNTH_RXN, encoded by G-9030 or G-10084 or HS07501 or EG10428.
- 4 Porphobilinogen + H2O -> 4 Ammonia + Hydroxymethylbilane in the cytosol. _OHMETHYLBILANESYN_RXN, encoded by AT5G08280 or G-9032 or HS07607 or EG10429.
- Hydroxymethylbilane <-> Uroporphyrinogen III + H2O in the cytosol. _UROGENIIISYN_RXN, encoded by AT2G26540 or HS07569 or EG10430.
- 4 PROTON + Uroporphyrinogen III -> 4 CO2 + Coproporphyrinogen III in the cytosol. _UROGENDECARBOX_RXN, encoded by G-9033 or G-9152 or G-11371 or HS04993 or BSU10120 or EG11543.
- Coproporphyrinogen III + O2 + 2 PROTON -> 2 CO2 + Protoporphyrinogen IX + 2 H2O in the cytosol. _RXN0_1461, encoded by G-9034 or AT1G03475 or G-9144 or HS01369 or EG12189.
- 3 O2 + Protoporphyrinogen IX -> 3 Hydrogen peroxide + Protoporphyrin in the cytosol. _PROTOPORGENOXI_RXN, encoded by AT4G01690 or G-9139 or HS07011 or G-15222 or EG11485.
- Protoporphyrin + Fe2+ -> Protoheme + 2 PROTON in the cytosol. _PROTOHEMEFERROCHELAT_RXN, encoded by G-9035 or G-14831 or HS00891 or G7266 or EG11735 or EG10431.
- L-Glutamate <-> D-Glutamate in the cytosol. _GLUTRACE_RXN, encoded by G185E-5517 or G-11846 or EG11204.
- L-Aspartate 4-semialdehyde + L-Glutamate -> L-2,4-Diaminobutanoate + 2-Oxoglutarate in the cytosol. _R101_RXN, encoded by G-130 or G-18 or G-11721 or G-11911 or G-12135 or G-58273.
- L-Tyrosine + 2-Oxoglutarate <-> 3-(4-Hydroxyphenyl)pyruvate + L-Glutamate in the cytosol. _TYROSINE_AMINOTRANSFERASE_RXN, encoded by HS06761 or G-9315 or G-11537 or YGL202W or G-27194 or YHR137W or G-58769 or G-272 or EG11040 or EG10096.
- (9-D-Ribosylxanthine)-5'-phosphate + H2O + L-Glutamine + ATP <-> 2 PROTON + L-Glutamate + GMP + Diphosphate + AMP in the cytosol. _GMP_SYN_GLUT_RXN, encoded by EG10420 or YMR217W.
- 2 ATP + Hydrogenobyrinate + 2 L-Glutamine + 2 H2O <-> 2 ADP + Hydrogenobyrinate a,c diamide + 2 L-Glutamate + 2 PROTON + 2 Phosphate in the cytosol. _R341_RXN, encoded by G-487.
- Hydrogenobyrinate a,c diamide + Co2+ + ATP + H2O <-> 3 PROTON + Cob(II)yrinate a,c diamide + ADP + Phosphate in the cytosol. _R342_RXN, encoded by G-491 or G-492 or G-504.
- Cob(II)yrinate a,c diamide + a <-> cob(II)yrinate a,c-diamide-[corrinoid adenosyltranferase] in the cytosol. _RXN_19344, encoded by G-10061 or G-505.
- 2 cob(II)yrinate a,c-diamide-[corrinoid adenosyltranferase] + Flavin adenine dinucleotide reduced <-> 2 cob(I)yrinate a,c-diamide-[corrinoid adenosyltranferase] + Flavin adenine dinucleotide oxidized + 2 PROTON in the cytosol. _R343_RXN, encoded by G-10072 or G-11349.
- 2 ATP + 2 cob(I)yrinate a,c-diamide-[corrinoid adenosyltranferase] <-> 2 Adenosyl cobyrinate a,c diamide + 2 a + 2 Inorganic triphosphate in the cytosol. _R344_RXN, encoded by G-10061 or G-505.
- 4 ATP + Adenosyl cobyrinate a,c diamide + 4 L-Glutamine + 4 H2O <-> 4 ADP + Adenosyl-cobyric acid + 4 L-Glutamate + 4 PROTON + 4 Phosphate in the cytosol. _R345_RXN, encoded by G-506 or G-10064.
- ATP + Adenosyl-cobyric acid + D-1-Aminopropan-2-ol O-phosphate <-> ADP + Adenosyl cobinamide phosphate + Phosphate + PROTON in the cytosol. _RXN_6261, encoded by G-10069 or G-501 or G-11344.
- 5'-deoxy-5'-adenosylcobinamide + ATP <-> PROTON + Adenosyl cobinamide phosphate + ADP in the cytosol. _COBINAMIDEKIN_RXN, encoded by G-502 or G-10056.
- PROTON + Adenosyl cobinamide phosphate + GTP <-> Adenosine-GDP-cobinamide + Diphosphate in the cytosol. _COBINPGUANYLYLTRANS_RXN, encoded by G-502 or G-10056 or G-11343.
- Adenosine-GDP-cobinamide + N1-(5-Phospho-alpha-D-ribosyl)-5,6-dimethylbenzimidazole <-> AdoCbl-5'P + GMP + PROTON in the cytosol. _COBALAMIN5PSYN_RXN, encoded by G-10053 or G-503 or G-11345 or EG12150.
- AdoCbl-5'P + H2O <-> Adenosylcobalamin + Phosphate in the cytosol. _RXN_8770, encoded by G-10054 or G-11342 or G-11341 or G6349.
- GMP + H2O -> Guanosine + Phosphate in the cytosol. _RXN_7609, encoded by HS01216 or G3O-30218 or G7742.
- ATP + GMP <-> ADP + GDP in the cytosol. _GUANYL_KIN_RXN, encoded by HS07104 or AT2G41880 or YDR454C or EG10965.
- (2R)-(-)-2-hydroxypropylamine + Adenosyl-cobyric acid + ATP -> PROTON + ADP + Phosphate + 5'-deoxy-5'-adenosylcobinamide in the cytosol. _63110_RXN, no gene assigned.
- 5'-deoxy-5'-adenosylcobinamide + H2O -> (2R)-(-)-2-hydroxypropylamine + Adenosyl-cobyric acid in the cytosol. _R346_RXN, encoded by G-11339 or G-11342.
- L-Glutamate + LysW-C-Terminal-L-Glutamate + ATP -> LysW-L-glutamate + ADP + Phosphate + PROTON in the cytosol. _RXN_15003, encoded by G-17812.
- LysW-L-glutamate + ATP -> LysW-L-glutamate-5-phosphate + ADP in the cytosol. _RXN_15005, encoded by G-17813.
- LysW-L-glutamate-5-phosphate + Nicotinamide adenine dinucleotide phosphate - reduced + PROTON -> LysW-L-glutamate 5-semialdehyde + Nicotinamide adenine dinucleotide phosphate + Phosphate in the cytosol. _RXN_15006, encoded by G-17814.
- Ammonia + L-Glutamate + ATP -> PROTON + L-Glutamine + ADP + Phosphate in the cytosol. _GLUTAMINESYN_RXN, encoded by AT5G37600 or AT1G66200 or AT3G17820 or AT5G16570 or AT5G35630 or YPR035W or HS06066 or G-10006 or G-10248 or SYNPCC7942_2156 or SYNPCC7942_2296 or SYNPCC7942_0169 or G-14574 or EG10383.
- 5-[(5-phospho-1-deoxyribulos-1-ylamino)methylideneamino]-1-(5-phosphoribosyl)imidazole-4-carboxamide + L-Glutamine -> PROTON + L-Glutamate + D-erythro-1-(Imidazol-4-yl)glycerol 3-phosphate + 5-Amino-1-(5-Phospho-D-ribosyl)imidazole-4-carboxamide in the cytosol. _GLUTAMIDOTRANS_RXN, encoded by EG10450 or EG10448 or AT4G26900 or G-219 or G-220.
- D-erythro-1-(Imidazol-4-yl)glycerol 3-phosphate -> 3-(Imidazol-4-yl)-2-oxopropyl phosphate + H2O in the cytosol. _IMIDPHOSDEHYD_RXN, encoded by G-211 or AT3G22425 or EG10445.
- Beta-D-Fructose 6-phosphate + L-Glutamine <-> D-Glucosamine 6-phosphate + L-Glutamate in the cytosol. _L_GLN_FRUCT_6_P_AMINOTRANS_RXN, encoded by G-10016 or HS09974 or G-10018 or G-12599 or G-12600 or G-14914 or AT3G24090 or G-58748 or EG10382.
- D-Glucosamine 6-phosphate <-> D-Glucosamine 1-phosphate in the cytosol. _54210_RXN, encoded by EG11553 or G-58750 or G-12601.
- Acetyl-CoA + D-Glucosamine 1-phosphate <-> 1-(N-acetyl-alpha-D-glucosamine) phosphate + Coenzyme A + PROTON in the cytosol. _231157_RXN, encoded by G-58749 or EG11198.
- UTP + 1-(N-acetyl-alpha-D-glucosamine) phosphate + PROTON <-> UDP-N-acetyl-D-glucosamine + Diphosphate in the cytosol. _NAG1P_URIDYLTRANS_RXN, encoded by YDL103C or G-10033 or G-14920 or AT2G35020 or G-58749 or EG11198.
- UDP-N-acetyl-D-glucosamine + Phosphoenolpyruvate <-> BEGZZYPUNCJHKP-DBYWSUQTSA-K + Phosphate in the cytosol. _UDPNACETYLGLUCOSAMENOLPYRTRANS_RXN, encoded by G185E-5489 or G-11844 or G-11845 or EG11358.
- PROTON + Nicotinamide adenine dinucleotide phosphate - reduced + BEGZZYPUNCJHKP-DBYWSUQTSA-K -> Nicotinamide adenine dinucleotide phosphate + NQBRVZNDBBMBLJ-MQTLHLSBSA-K in the cytosol. _UDPNACETYLMURAMATEDEHYDROG_RXN, encoded by G-9474 or G185E-4610 or EG11205.
- UDP-N-acetyl-D-glucosamine <-> LFTYTUAZOPRMMI-ZYQOOJPVSA-L in the cytosol. _UDPGLCNACEPIM_RXN, encoded by BSU35660 or G-44666 or G-44682 or EG11451.
- L-Glutamate + 3-Methyl-2-oxobutanoate <-> L-Valine + 2-Oxoglutarate in the cytosol. _BRANCHED_CHAINAMINOTRANSFERVAL_RXN, encoded by G-9096 or YHR208W or G-9241 or EG10497.
- 2-oxo-3-phenylpropanoate + L-Glutamate <-> L-Phenylalanine + 2-Oxoglutarate in the cytosol. _RXN_10814, encoded by G-11507 or G-17922 or G-17921 or YGL202W or G-276 or G-272 or EG11040 or EG10096 or EG10497.
- Oxaloacetate + L-Glutamate <-> 1-deoxy-1-(N6-lysino)-D-fructose + 2-Oxoglutarate in the cytosol. _ASPAMINOTRANS_RXN, encoded by G-9576 or G-9912 or G-9913 or YLR027C or G-9927 or G-9928 or G-12236 or G-15379 or EG10096.
- 2-Oxoglutarate + L-Glutamine + 2 PROTON + 2 Reduced ferredoxin -> 2 L-Glutamate + 2 Oxidized ferredoxin in the cytosol. _GLUTAMATE_SYNTHASE_FERREDOXIN_RXN, encoded by SYNPCC7942_0890 or AT5G04140.
- Chorismate + L-Glutamine <-> 4-amino-4-deoxychorismate + L-Glutamate in the cytosol. _PABASYN_RXN, encoded by G-58846 or G-12101 or AT2G28880 or G-12529 or EG10682 or EG10683.
- 4-amino-4-deoxychorismate -> PROTON + 4-Aminobenzoate + Pyruvate in the cytosol. _ADCLY_RXN, encoded by G-6741 or AT5G57850 or G-27137 or G-27138 or EG11493.
- PROTON + Pyruvate + Glyceraldehyde 3-phosphate -> 1-deoxy-D-xylulose 5-phosphate + CO2 in the cytosol. _DXS_RXN, encoded by AT4G15560 or G-12458 or BSU24270 or G6237.
- 1-deoxy-D-xylulose 5-phosphate + Nicotinamide adenine dinucleotide phosphate - reduced + PROTON <-> 2-C-methyl-D-erythritol 4-phosphate + Nicotinamide adenine dinucleotide phosphate in the cytosol. _DXPREDISOM_RXN, encoded by AT5G62790 or G-12152 or G-12459 or G-17894 or EG12715.
- PROTON + 2-C-methyl-D-erythritol 4-phosphate + CTP <-> 4-(cytidine 5'-diphospho)-2-C-methyl-D-erythritol + Diphosphate in the cytosol. _27760_RXN, encoded by AT2G02500 or G7423.
- 4-(cytidine 5'-diphospho)-2-C-methyl-D-erythritol + ATP <-> PROTON + 2-phospho-4-(cytidine 5'-diphospho)-2-C-methyl-D-erythritol + ADP in the cytosol. _271148_RXN, encoded by G-9274 or EG11294.
- 2-phospho-4-(cytidine 5'-diphospho)-2-C-methyl-D-erythritol <-> 2-C-methyl-D-erythritol 2,4-cyclodiphosphate + CMP in the cytosol. _RXN0_302, encoded by AT1G63970 or EG11816.
- 2-C-methyl-D-erythritol 2,4-cyclodiphosphate + Flavodoxin (reduced) - obsolete -> 1-hydroxy-2-methyl-2-(E)-butenyl 4-diphosphate + Flavodoxin (oxidized) - obsolete + H2O + PROTON in the cytosol. _RXN_15878, encoded by EG10370.
- Nicotinamide adenine dinucleotide phosphate + Flavodoxin (reduced) - obsolete <-> Flavodoxin (oxidized) - obsolete + Nicotinamide adenine dinucleotide phosphate - reduced + PROTON in the cytosol. _FLAVONADPREDUCT_RXN, encoded by SYNPCC7942_0978 or EG10628.
- 2-C-methyl-D-erythritol 2,4-cyclodiphosphate + PROTON + 2 Reduced ferredoxin -> 1-hydroxy-2-methyl-2-(E)-butenyl 4-diphosphate + 2 Oxidized ferredoxin + H2O in the cytosol. _RXN0_882, encoded by AT5G60600.
- Dehydroglycine + 1-deoxy-D-xylulose 5-phosphate + Thiocarboxyadenylated-ThiS-Proteins <-> (2R,5Z)-4-methyl-5-[2-(phosphonatooxy)ethylidene]-2,5-dihydro-1,3-thiazole-2-carboxylate + Thi-S + 2 H2O in the cytosol. _THIAZOLSYN2_RXN, encoded by BSU11690 or EG11589.
- Thi-S + ATP + PROTON <-> Adenylated-ThiS-Proteins + Diphosphate in the cytosol. _RXN_9789, encoded by BSU11700 or EG11587.
- 1-Amino-3-(phosphohydroxy)propan-2-one + 1-deoxy-D-xylulose 5-phosphate -> PROTON + Pyridoxine 5'-phosphate + Phosphate + 2 H2O in the cytosol. _PDXJ_RXN, encoded by EG10693.
- O2 + Pyridoxine 5'-phosphate -> Hydrogen peroxide + Pyridoxal 5'-phosphate in the cytosol. _PNPOXI_RXN, encoded by G-15540 or YBR035C or HS03105 or EG11487.
- Pyruvate + (S)-Methylmalonyl-CoA -> Oxaloacetate + Propanoyl-CoA in the cytosol. _2131_RXN, encoded by G-14763 or G-14762 or G-14761.
- Propanoyl-CoA + Phosphate <-> Propanoyl phosphate + Coenzyme A in the cytosol. _PTAALT_RXN, encoded by STM2047 or EG20173.
- ADP + Propanoyl phosphate -> ATP + CH3-CH2-COO(-) in the cytosol. _PROPKIN_RXN, encoded by STM2057 or EG10027 or EG11172.
- ATP + Propanoyl-CoA + Bicarbonate -> PROTON + (S)-Methylmalonyl-CoA + Phosphate + ADP in the cytosol. _PROPIONYL_COA_CARBOXY_RXN, encoded by G-6602 or G-6601 or G-10361 or G-10360 or G-10369 or G-10368 or G-10367 or G-10474 or G-10475 or G-10476 or G-12553 or G-15070 or G-15071 or HS03736 or HS10893.
- (R)-Methylmalonyl-CoA <-> (S)-Methylmalonyl-CoA in the cytosol. _METHYLMALONYL_COA_EPIM_RXN, encoded by G-9956 or G-10485 or G-15072 or HS13124 or G-43891.
- Pyruvate + Nicotinamide adenine dinucleotide - reduced + PROTON <-> L-Lactate + Nicotinamide adenine dinucleotide in the cytosol. _L_LACTATE_DEHYDROGENASE_RXN, encoded by G-214 or G-152 or G-6661 or G-9036 or G-9948 or G-9976.
- Pyruvate + Bicarbonate + ATP -> PROTON + Oxaloacetate + ADP + Phosphate in the cytosol. _PYRUVATE_CARBOXYLASE_RXN, encoded by G-7701 or G-11109 or G-11110 or G-10390 or G-11108 or G-11107 or HS10697.
- Acetyl-CoA + Pyruvate + H2O -> PROTON + (2R)-2-Hydroxy-2-methylbutanedioate + Coenzyme A in the cytosol. _RXN_7743, encoded by G-9230 or G-9235.
- (2R)-2-Hydroxy-2-methylbutanedioate <-> Citraconate + H2O in the cytosol. _R_2_METHYLMALATE_DEHYDRATASE_RXN, encoded by G-9233 or G-9232 or G-10404 or G-10403.
- Citraconate + H2O <-> D-erythro-3-Methylmalate in the cytosol. _RXN_7744, encoded by G-9233 or G-9232 or G-10404 or G-10403.
- D-erythro-3-Methylmalate + Nicotinamide adenine dinucleotide -> 2-Oxobutanoate + CO2 + Nicotinamide adenine dinucleotide - reduced in the cytosol. _RXN_7745, encoded by G-9234 or G-10405.
- PROTON + 2 Pyruvate -> (S)-2-Acetolactate + CO2 in the cytosol. _ACETOLACTSYN_RXN, encoded by G-6663 or G-9238 or G-9236 or G-11666 or G-34518 or G-34519 or EG10501 or G8221 or EG10502 or EG10494 or EG10499 or EG10500.
- (S)-2-Acetolactate + Nicotinamide adenine dinucleotide phosphate - reduced + PROTON -> (R)-2,3-Dihydroxy-3-methylbutanoate + Nicotinamide adenine dinucleotide phosphate in the cytosol. _ACETOLACTREDUCTOISOM_RXN, encoded by G-34522 or EG10495.
- (R)-2,3-Dihydroxy-3-methylbutanoate -> 3-Methyl-2-oxobutanoate + H2O in the cytosol. _DIHYDROXYISOVALDEHYDRAT_RXN, encoded by G-9240 or G-34523 or EG10496.
- 3-Methyl-2-oxobutanoate + PROTON -> 2 methylpropanal + CO2 in the cytosol. _RXN_7643, encoded by G-10082 or YGR087C or YLR134W or YLR044C.
- PROTON + 2 methylpropanal + Nicotinamide adenine dinucleotide - reduced <-> Isobutyl alcohol + Nicotinamide adenine dinucleotide in the cytosol. _RXN_7657, encoded by YDL168W or YOL086C or YMR303C or YMR083W or YGL256W or YBR145W.
- 3-Methyl-2-oxobutanoate + Acetyl-CoA + H2O <-> PROTON + 3-Carboxy-3-hydroxy-4-methylpentanoate + Coenzyme A in the cytosol. _2_ISOPROPYLMALATESYN_RXN, encoded by EG11226.
- 3-Carboxy-3-hydroxy-4-methylpentanoate <-> 2-Isopropylmaleate + H2O in the cytosol. _3_ISOPROPYLMALISOM_RXN, encoded by G-9233 or G-9232 or G-10404 or G-10403 or G-14983.
- 2-Isopropylmaleate + H2O <-> 3-Carboxy-2-hydroxy-4-methylpentanoate in the cytosol. _RXN_8991, encoded by G-9233 or G-9232 or G-10404 or G-10403.
- 3-Carboxy-2-hydroxy-4-methylpentanoate + Nicotinamide adenine dinucleotide <-> 3-Carboxy-4-methyl-2-oxopentanoate + Nicotinamide adenine dinucleotide - reduced + PROTON in the cytosol. _3_ISOPROPYLMALDEHYDROG_RXN, encoded by YCL018W or AT5G14200 or G-9234 or G-10405 or G-16018 or G6986 or EG11577.
- PROTON + 3-Carboxy-4-methyl-2-oxopentanoate -> 4-Methyl-2-oxopentanoate + CO2 in the cytosol. _RXN_7800, encoded by YCL018W or AT5G14200 or G-9234 or G-10405 or G-16018 or G6986 or EG11577.
- PROTON + (S)-2-Acetolactate -> R Acetoin + CO2 in the cytosol. _ACETOLACTATE_DECARBOXYLASE_RXN, encoded by G-6681 or G-6682 or G-15409.
- L-Glutamate + Pyruvate <-> 2-Oxoglutarate + L-Alanine in the cytosol. _ALANINE_AMINOTRANSFERASE_RXN, encoded by G-9184 or AT1G70580 or AT1G23310 or G-15380 or HS09332 or HS09610 or G7242 or G7184 or G0-9281.
- 2-Oxoglutarate + L-Glutamine + Nicotinamide adenine dinucleotide - reduced + PROTON -> 2 L-Glutamate + Nicotinamide adenine dinucleotide in the cytosol. _GLUTAMATE_SYNTHASE_NADH_RXN, encoded by YDL171C.
- L-Glutamate + 4-{[(2-amino-4-oxo-3,4,7,8-tetrahydropteridin-6-yl)methyl]amino}benzoate + ATP <-> PROTON + 7,8-Dihydrofolate + Phosphate + ADP in the cytosol. _DIHYDROFOLATESYNTH_RXN, encoded by AT5G41480 or HS06237 or EG10327.
- ATP + UTP + L-Glutamine + H2O <-> 2 PROTON + ADP + Phosphate + CTP + L-Glutamate in the cytosol. _CTPSYN_RXN, encoded by EG10810 or BSU37150 or HS00585 or HS10382.
- CTP + a 1,2-diacyl-sn-glycerol 3-phosphate + PROTON <-> CDP-diacylglycerol(2-) + Diphosphate in the cytosol. _CDPDIGLYSYN_RXN, encoded by AT1G62430 or AT5G04490 or HS08895 or HS02232 or G-44706 or EG10139.
- CDP-diacylglycerol(2-) + Glycerol 3-phosphate <-> CMP + Phosphatidylglycerophosphate (Ecoli) + PROTON in the cytosol. _PHOSPHAGLYPSYN_RXN, encoded by AT2G39290 or AT3G55030 or HS01560 or G-44705 or EG10706.
- Phosphatidylglycerophosphate (Ecoli) + H2O <-> 1,2-diacyl-sn-glycero-3-phospho-(1'-sn-glycerol) + Phosphate in the cytosol. _PGPPHOSPHA_RXN, encoded by G-44708 or EG10705 or EG11371 or EG10704.
- 1,2-diacyl-sn-glycero-3-phospho-(1'-sn-glycerol) + L-1-PHOSPHATIDYL-ETHANOLAMINE <-> Cardiolipin + Ethanolamine in the cytosol. _RXN0_7012, encoded by G6551.
- 8e-06 Phosphatidylserine + 0.000107006 L-1-PHOSPHATIDYL-ETHANOLAMINE + 3.5e-06 16:1 + 1.1e-05 Cardiolipin + 3.46667e-05 1,2-diacyl-sn-glycero-3-phospho-(1'-sn-glycerol) -> Phospholipids in the cytosol. _BM_Phospholipids, no gene assigned.
- 2 1,2-diacyl-sn-glycero-3-phospho-(1'-sn-glycerol) -> Cardiolipin + Glycerol in the cytosol. _CARDIOLIPSYN_RXN, encoded by G6406 or EG11608.
- Glycerol + Nicotinamide adenine dinucleotide -> PROTON + Dihydroxyacetone + Nicotinamide adenine dinucleotide - reduced in the cytosol. _GLYCDEH_RXN, encoded by G-3541 or EG11904.
- Dihydroxyacetone + ATP -> PROTON + Dihydroxyacetone phosphate + ADP in the cytosol. _GLYCERONE_KINASE_RXN, encoded by G-3542 or G-10009 or G-12188 or YML070W or G-14814 or YFL053W.
- Dihydroxyacetone phosphate + Nicotinamide adenine dinucleotide - reduced + PROTON <-> Glycerol 3-phosphate + Nicotinamide adenine dinucleotide in the cytosol. _GLYC3PDEHYDROGBIOSYN_RXN, encoded by G-14980 or G-55147 or EG20091.
- Acyl-CoA + Glycerol 3-phosphate <-> 1 Acyl sn glycerol 3 phosphate + Coenzyme A in the cytosol. _RXN_1381, encoded by YKR067W or G3O-4104 or AT5G60620 or HS04350 or EG10740.
- Acyl-CoA + 1 Acyl sn glycerol 3 phosphate <-> a 1,2-diacyl-sn-glycerol 3-phosphate + Coenzyme A in the cytosol. _RXN_1623, encoded by LAT1 or G-9398 or HS00452 or HS09762 or HS09990 or HS08470 or HS08034 or YDL052C or EG11377.
- Acyl-[acyl-carrier protein] + 1 Acyl sn glycerol 3 phosphate -> a 1,2-diacyl-sn-glycerol 3-phosphate + Acyl carrier protein in the cytosol. _1_ACYLGLYCEROL_3_P_ACYLTRANSFER_RXN, encoded by G-10763 or AT4G30580 or YDL052C or EG11377.
- Octadecenoyl-[acp] + Malonyl-[acyl-carrier protein] + PROTON <-> 11Z-3-oxo-icos-11-enoyl-ACPs + Acyl carrier protein + CO2 in the cytosol. _RXN_16629, encoded by G-44012.
- 11Z-3-oxo-icos-11-enoyl-ACPs + Nicotinamide adenine dinucleotide phosphate - reduced + PROTON <-> 3R-11Z-3-hydroxy-icos-11-enoyl-ACPs + Nicotinamide adenine dinucleotide phosphate in the cytosol. _RXN_16630, encoded by G-44013.
- 3R-11Z-3-hydroxy-icos-11-enoyl-ACPs <-> 2E-11Z-icosa-2-11-dienoyl-ACPs + H2O in the cytosol. _RXN_16631, encoded by G-44009.
- 2E-11Z-icosa-2-11-dienoyl-ACPs + Nicotinamide adenine dinucleotide - reduced + PROTON <-> 11Z-icos-11-enoyl-ACPs + Nicotinamide adenine dinucleotide in the cytosol. _RXN_16632, encoded by G-44014.
- 7Z-hexadec-7-enoyl-ACPs + Malonyl-[acyl-carrier protein] + PROTON <-> 9Z-3-oxo-octadec-9-enoyl-ACPs + Acyl carrier protein + CO2 in the cytosol. _RXN_16625, encoded by G-44012.
- 9Z-3-oxo-octadec-9-enoyl-ACPs + Nicotinamide adenine dinucleotide phosphate - reduced + PROTON <-> 3R-9Z-3-hydroxy-octadec-9-enoyl-ACPs + Nicotinamide adenine dinucleotide phosphate in the cytosol. _RXN_16626, encoded by G-44013.
- 3R-9Z-3-hydroxy-octadec-9-enoyl-ACPs <-> 2E-9Z-octadeca-2-9-dienoyl-ACPs + H2O in the cytosol. _RXN_16627, encoded by G-44009.
- 2E-9Z-octadeca-2-9-dienoyl-ACPs + Nicotinamide adenine dinucleotide - reduced + PROTON <-> Octadecenoyl-[acp] + Nicotinamide adenine dinucleotide in the cytosol. _RXN_16628, encoded by G-44014.
- 5Z-tetradec-5-enoyl-ACPs + Malonyl-[acyl-carrier protein] + PROTON <-> 7Z-3-oxo-hexadec-7-enoyl-ACPs + Acyl carrier protein + CO2 in the cytosol. _RXN_16621, encoded by G-44012.
- 7Z-3-oxo-hexadec-7-enoyl-ACPs + Nicotinamide adenine dinucleotide phosphate - reduced + PROTON <-> 3R-7Z-3-hydroxy-hexadec-7-enoyl-ACPs + Nicotinamide adenine dinucleotide phosphate in the cytosol. _RXN_16622, encoded by G-44013.
- 3R-7Z-3-hydroxy-hexadec-7-enoyl-ACPs <-> 2E-7Z-hexadeca-2-7-dienoyl-ACPs + H2O in the cytosol. _RXN_16623, encoded by G-44009.
- 2E-7Z-hexadeca-2-7-dienoyl-ACPs + Nicotinamide adenine dinucleotide - reduced + PROTON <-> 7Z-hexadec-7-enoyl-ACPs + Nicotinamide adenine dinucleotide in the cytosol. _RXN_16624, encoded by G-44014.
- 3Z-dodec-3-enoyl-ACPs + Malonyl-[acyl-carrier protein] + PROTON <-> 5Z-3-oxo-tetradec-5-enoyl-ACPs + Acyl carrier protein + CO2 in the cytosol. _RXN_16615, encoded by G-44012.
- 5Z-3-oxo-tetradec-5-enoyl-ACPs + Nicotinamide adenine dinucleotide phosphate - reduced + PROTON <-> 3R-5Z-3-hydroxy-tetradec-5-enoyl-ACPs + Nicotinamide adenine dinucleotide phosphate in the cytosol. _RXN_16616, encoded by G-44013.
- 3R-5Z-3-hydroxy-tetradec-5-enoyl-ACPs <-> 2E-5Z-tetradeca-2-5-dienoyl-ACPs + H2O in the cytosol. _RXN_16619, encoded by G-44009.